Chloroalkane and chloroalkene degradation in an organism or community that the file does not name
Subsystem of procyoni_gcf (tomstoten/bionetwork_project), a genome-scale metabolic model of an organism or community that the file does not name. It holds 4 reactions.
The model file names no subsystems; reactions are grouped by the subsystem or pathway that their identifiers have in BiGG, VMH, KEGG or MetaCyc, so a group may be only a fragment of its pathway.

1. R09158
   Trichloroacetate -> CO2  (cytosol)

2. toluene dioxygenase, EC 1.14.12.11
   TCE + 2 H2O <-> Formate + 3 Cl-  (cytosol)

3. R09147, EC 1.14.-.-
   TCE -> TCE epoxide  (cytosol)

4. R09144
   TCE epoxide -> Glyoxalate  (cytosol)